akk_GCF_000020225.1 (Zhangjyfree/fast-mic-manuscript): anteiso-branched-chain fatty acid biosynthesis
Organism: an organism or community that the file does not name
90 reactions and 10 genes.

- 2-Oxoglutarate + L-Leucine <=> L-Glutamate + 4MOP in the cytosol. L-Leucine:2-oxoglutarate aminotransferase (EC 2.6.1.42), no gene assigned. KEGG R01090; MetaNetX MNXR96229.
- 2-Oxoglutarate + L-Valine <=> L-Glutamate + 3-Methyl-2-oxobutanoate in the cytosol. L-Valine:2-oxoglutarate aminotransferase (EC 2.6.1.42), no gene assigned. KEGG R01214; MetaNetX MNXR96230.
- 2-Oxoglutarate + L-Isoleucine <=> L-Glutamate + 3MOP in the cytosol. L-Isoleucine:2-oxoglutarate aminotransferase (EC 2.6.1.42), no gene assigned. KEGG R02199; MetaNetX MNXR96228.
- NAD + CoA + 3MOP => CO2 + NADH + 2-Methylbutyryl-CoA in the cytosol. (S)-3-methyl-2-oxopentanoate:NAD+ 2-oxidoreductase (CoA-methylbutanoylating) (EC 1.2.1.25), encoded by NC_010655_1_889. MetaNetX MNXR102174.
- NAD + CoA + 3-Methyl-2-oxobutanoate => CO2 + NADH + Isobutyryl-CoA in the cytosol. 3-methyl-2-oxobutanoate:NAD+ oxidoreductase (CoA-mehtylpropanoylating) (EC 1.2.1.25), encoded by NC_010655_1_889. KEGG R01210; MetaNetX MNXR102173.
- NAD + CoA + 4MOP => CO2 + NADH + Isovaleryl-CoA in the cytosol. 4-methyl-2-oxopentanoate:NAD+ oxidoreductase (CoA-mehtylpropanoylating) (EC 1.2.1.25), encoded by NC_010655_1_889. KEGG R01651; MetaNetX MNXR102172.
- H+ + NADH + (2E)-Dodecenoyl-[acp] => NAD + Dodecanoyl-ACP in the cytosol. Dodecanoyl-[acyl-carrier protein]:malonyl-CoA C-acyltransferase(decarboxylating, oxoacyl- and enoyl-reducing) (EC 2.3.1.85, 2.3.1.86), encoded by NC_010655_1_1509 or NC_010655_1_1645 or NC_010655_1_635. KEGG R04724; MetaNetX MNXR109080.
- H+ + Dodecanoyl-ACP + Malonyl-acyl-carrierprotein- => CO2 + 3-oxotetradecanoyl-acp + ACP in the cytosol. dodecanoyl-[acyl-carrier-protein]:malonyl-[acyl-carrier-protein] C-acyltransferase (decarboxylating) (EC 2.3.1.179, 2.3.1.41), encoded by NC_010655_1_1329 or NC_010655_1_1509 or NC_010655_1_635. KEGG R04726; MetaNetX MNXR109082.
- NADP + HMA <=> H+ + NADPH + 3-oxotetradecanoyl-acp in the cytosol. (3R)-3-Hydroxytetradecanoyl-[acyl-carrier-protein]:NADP+ oxidoreductase (EC 2.3.1.85, 2.3.1.86), encoded by NC_010655_1_1509 or NC_010655_1_635. KEGG R04566; MetaNetX MNXR94944.
- H2O + Dodecanoyl-ACP => H+ + ACP + ddca in the cytosol. Dodecanoyl-[acyl-carrier-protein] hydrolase (EC 3.1.2.21), encoded by NC_010655_1_1087 or NC_010655_1_1099 or NC_010655_1_1849 or NC_010655_1_879. KEGG R04014; MetaNetX MNXR108591.
- (R)-3-Hydroxybutanoyl-[acyl-carrier protein] => H2O + But-2-enoyl-[acyl-carrier protein] in the cytosol. (3R)-3-Hydroxybutanoyl-[acyl-carrier-protein] hydro-lyase (EC 4.2.1.59), encoded by NC_010655_1_1928. KEGG R04428; MetaNetX MNXR94886.
- H+ + NADH + But-2-enoyl-[acyl-carrier protein] => NAD + Butyryl-ACP in the cytosol. Butyryl-[acyl-carrier protein]:malonyl-CoA C-acyltransferase(decarboxylating, oxoacyl- and enoyl-reducing) (EC 2.3.1.85, 2.3.1.86), encoded by NC_010655_1_1509 or NC_010655_1_1645 or NC_010655_1_635. KEGG R04429; MetaNetX MNXR108883.
- H+ + Butyryl-ACP + Malonyl-acyl-carrierprotein- => CO2 + 3-Oxohexanoyl-[acp] + ACP in the cytosol. butyryl-[acyl-carrier protein]:malonyl-[acyl-carrier-protein] C-acyltransferase (decarboxylating) (EC 2.3.1.179, 2.3.1.41), encoded by NC_010655_1_1329 or NC_010655_1_1509 or NC_010655_1_635. KEGG R04952; MetaNetX MNXR109245.
- NADP + D-3-Hydroxyhexanoyl-[acp] <=> H+ + NADPH + 3-Oxohexanoyl-[acp] in the cytosol. (3R)-3-Hydroxyhexanoyl-[acyl-carrier-protein]:NADP+ oxidoreductase (EC 2.3.1.85, 2.3.1.86), encoded by NC_010655_1_1509 or NC_010655_1_635. KEGG R04953; MetaNetX MNXR94952.
- H+ + NADPH + But-2-enoyl-[acyl-carrier protein] => NADP + Butyryl-ACP in the cytosol. Butyryl-[acyl-carrier protein]:malonyl-CoA C-acyltransferase(decarboxylating, oxoacyl- and enoyl-reducing and thioester-hydrolysing) (EC 1.3.1.10, 1.3.1.104, 1.3.1.39), encoded by NC_010655_1_1645. KEGG R04430; MetaNetX MNXR108884.
- (R)-3-Hydroxyacyl-[acyl-carrier protein] <=> H2O + But-2-enoyl-[acyl-carrier protein] in the cytosol. 3-hydroxyacyl-[acyl-carrier-protein] dehydratase (n-C4:0) (EC 4.2.1.59), encoded by NC_010655_1_1928.
- D-3-Hydroxyhexanoyl-[acp] <=> H2O + (2E)-Hexenoyl-[acp] in the cytosol. (3R)-3-Hydroxybutanoyl-[acyl-carrier-protein] hydro-lyase (EC 2.3.1.85, 2.3.1.86), encoded by NC_010655_1_1509 or NC_010655_1_1928 or NC_010655_1_635. KEGG R04954; MetaNetX MNXR94887.
- H+ + NADH + (2E)-Hexenoyl-[acp] => NAD + Hexanoyl-ACP in the cytosol. Hexanoyl-[acyl-carrier protein]:malonyl-CoA C-acyltransferase(decarboxylating, oxoacyl- and enoyl-reducing) (EC 2.3.1.85, 2.3.1.86), encoded by NC_010655_1_1509 or NC_010655_1_1645 or NC_010655_1_635. KEGG R04955; MetaNetX MNXR109246.
- H+ + Hexanoyl-ACP + Malonyl-acyl-carrierprotein- => CO2 + 3-oxooctanoyl-acp + ACP in the cytosol. hexanoyl-[acyl-carrier protein]:malonyl-[acyl-carrier-protein] C-acyltransferase (decarboxylating) (EC 2.3.1.179, 2.3.1.41), encoded by NC_010655_1_1329 or NC_010655_1_1509 or NC_010655_1_635. KEGG R04957; MetaNetX MNXR109248.
- NADP + (R)-3-Hydroxyoctanoyl-[acyl-carrier protein] <=> H+ + NADPH + 3-oxooctanoyl-acp in the cytosol. (3R)-3-Hydroxyoctanoyl-[acyl-carrier-protein]:NADP+ oxidoreductase (EC 2.3.1.85, 2.3.1.86), encoded by NC_010655_1_1509 or NC_010655_1_635. KEGG R04536; MetaNetX MNXR94953.
- H+ + NADPH + (2E)-Hexenoyl-[acp] => NADP + Hexanoyl-ACP in the cytosol. Hexanoyl-[acyl-carrier protein]:oxoacyl- and enoyl-reducing and thioester-hydrolysing) (EC 2.3.1.85, 2.3.1.86), encoded by NC_010655_1_1509 or NC_010655_1_1645 or NC_010655_1_635. KEGG R04956; MetaNetX MNXR109247.
- R-3-hydroxypalmitoyl-acyl-carrierprotein- <=> H2O + (2E)-Hexadecenoyl-[acp] in the cytosol. (3R)-3-Hydroxypalmitoyl-[acyl-carrier-protein] hydro-lyase (EC 2.3.1.85, 2.3.1.86), encoded by NC_010655_1_1509 or NC_010655_1_1928 or NC_010655_1_635. KEGG R04544; MetaNetX MNXR94881.
- H+ + NADH + (2E)-Hexadecenoyl-[acp] => NAD + hexadecanoyl-acp in the cytosol. Hexadecanoyl-[acyl-carrier protein]:malonyl-CoA C-acyltransferase(decarboxylating, oxoacyl- and enoyl-reducing) (EC 2.3.1.85, 2.3.1.86), encoded by NC_010655_1_1509 or NC_010655_1_1645 or NC_010655_1_635. KEGG R04969; MetaNetX MNXR109258.
- H+ + NADPH + (2E)-Hexadecenoyl-[acp] => NADP + hexadecanoyl-acp in the cytosol. Hexadecanoyl-[acyl-carrier protein:malonyl-CoA C-acyltransferase(decarboxylating, oxoacyl- and enoyl-reducing and thioester-hydrolysing) (EC 2.3.1.85, 2.3.1.86), encoded by NC_010655_1_1509 or NC_010655_1_1645 or NC_010655_1_635. KEGG R04970; MetaNetX MNXR109259.
- H+ + NADH + (2E)-Hexadecenoyl-[acp] => NAD + Palmitoyl-ACP in the cytosol. trans hexadecenoyl-[acp] reductase (EC 1.3.1.9), encoded by NC_010655_1_1645.
- H+ + NADPH + (2E)-Hexadecenoyl-[acp] <=> NADP + Palmitoyl-ACP in the cytosol. trans hexadecenoyl-[acp] reductase (NADPH, B-specific) (EC 1.3.1.10, 1.3.1.104, 1.3.1.39), encoded by NC_010655_1_1645.
- (R)-3-Hydroxyoctanoyl-[acyl-carrier protein] => H2O + (2E)-Octenoyl-[acp] in the cytosol. (3R)-3-Hydroxybutanoyl-[acyl-carrier-protein] hydro-lyase (EC 2.3.1.85, 2.3.1.86), encoded by NC_010655_1_1509 or NC_010655_1_1928 or NC_010655_1_635. KEGG R04537; MetaNetX MNXR94888.
- H+ + NADH + (2E)-Octenoyl-[acp] => NAD + Octanoyl-ACP in the cytosol. Octanoyl-[acyl-carrier protein]:malonyl-CoA C-acyltransferase(decarboxylating, oxoacyl- and enoyl-reducing) (EC 2.3.1.85, 2.3.1.86), encoded by NC_010655_1_1509 or NC_010655_1_1645 or NC_010655_1_635. KEGG R04958; MetaNetX MNXR109249.
- H+ + Octanoyl-ACP + Malonyl-acyl-carrierprotein- => CO2 + 3-oxodecanoyl-acp + ACP in the cytosol. Octanoyl-[acyl-carrier protein]:malonyl-[acyl-carrier-protein] C-acyltransferase (decarboxylating) (EC 2.3.1.179, 2.3.1.41), encoded by NC_010655_1_1329 or NC_010655_1_1509 or NC_010655_1_635. KEGG R04960; MetaNetX MNXR109251.
- H+ + NADPH + 3-oxodecanoyl-acp => NADP + (R)-3-Hydroxydecanoyl-[acyl-carrier protein] in the cytosol. (3R)-3-Hydroxydecanoyl-[acyl-carrier-protein]:NADP+ oxidoreductase (EC 2.3.1.85, 2.3.1.86), encoded by NC_010655_1_1509 or NC_010655_1_635. KEGG R04534; MetaNetX MNXR94941.
- (R)-3-Hydroxydecanoyl-[acyl-carrier protein] <=> H2O + (2E)-Decenoyl-[acp] in the cytosol. (3R)-3-Hydroxybutanoyl-[acyl-carrier-protein] hydro-lyase (EC 2.3.1.85, 2.3.1.86), encoded by NC_010655_1_1509 or NC_010655_1_1928 or NC_010655_1_635. KEGG R04535; MetaNetX MNXR94876.
- H+ + NADH + (2E)-Decenoyl-[acp] => NAD + Decanoyl-ACP in the cytosol. Decanoyl-[acyl-carrier protein]:malonyl-CoA C-acyltransferase(decarboxylating, oxoacyl- and enoyl-reducing) (EC 2.3.1.85, 2.3.1.86), encoded by NC_010655_1_1509 or NC_010655_1_1645 or NC_010655_1_635. KEGG R04961; MetaNetX MNXR109252.
- H+ + Decanoyl-ACP + Malonyl-acyl-carrierprotein- => CO2 + 3-oxododecanoyl-acp + ACP in the cytosol. Decanoyl-[acyl-carrier protein]:malonyl-[acyl-carrier-protein] C-acyltransferase (decarboxylating) (EC 2.3.1.179, 2.3.1.41), encoded by NC_010655_1_1329 or NC_010655_1_1509 or NC_010655_1_635. KEGG R04963; MetaNetX MNXR109254.
- NADP + D-3-Hydroxydodecanoyl-[acp] <=> H+ + NADPH + 3-oxododecanoyl-acp in the cytosol. (3R)-3-Hydroxydodecanoyl-[acyl-carrier-protein]:NADP+ oxidoreductase (EC 2.3.1.85, 2.3.1.86), encoded by NC_010655_1_1509 or NC_010655_1_635. KEGG R04964; MetaNetX MNXR94942.
- H2O + Decanoyl-ACP => H+ + ACP + Decanoate in the cytosol. fatty-acyl-ACP hydrolase (EC 3.1.2.14), no gene assigned. KEGG R08158; MetaNetX MNXR111735.
- H+ + NADPH + (2E)-Decenoyl-[acp] => NADP + Decanoyl-ACP in the cytosol. Decanoyl-[acyl-carrier protein]:malonyl-CoA C-acyltransferase(decarboxylating, oxoacyl- and enoyl-reducing and thioester-hydrolysing) (EC 2.3.1.85, 2.3.1.86), encoded by NC_010655_1_1509 or NC_010655_1_1645 or NC_010655_1_635. KEGG R04962; MetaNetX MNXR109253.
- H2O + Octanoyl-ACP => H+ + ACP + octanoate in the cytosol. fatty-acyl-ACP hydrolase (EC 3.1.2.14), no gene assigned. KEGG R08157; MetaNetX MNXR111734.
- H+ + NADPH + (2E)-Octenoyl-[acp] => NADP + Octanoyl-ACP in the cytosol. Octanoyl-[acyl-carrier protein]:malonyl-CoA C-acyltransferase(decarboxylating, oxoacyl- and enoyl-reducing and thioester-hydrolysing) (EC 2.3.1.85, 2.3.1.86), encoded by NC_010655_1_1509 or NC_010655_1_1645 or NC_010655_1_635. KEGG R04959; MetaNetX MNXR109250.
- HMA <=> H2O + (2E)-Tetradecenoyl-[acp] in the cytosol. (3R)-3-Hydroxypalmitoyl-[acyl-carrier-protein] hydro-lyase (EC 2.3.1.85, 2.3.1.86), encoded by NC_010655_1_1509 or NC_010655_1_1928 or NC_010655_1_635. KEGG R04568; MetaNetX MNXR94879.
- H+ + NADH + (2E)-Tetradecenoyl-[acp] => NAD + Myristoyl-ACP in the cytosol. Tetradecanoyl-[acyl-carrier protein]:malonyl-CoA C-acyltransferase(decarboxylating, oxoacyl- and enoyl-reducing) (EC 2.3.1.85, 2.3.1.86), encoded by NC_010655_1_1509 or NC_010655_1_1645 or NC_010655_1_635. KEGG R04966; MetaNetX MNXR109255.
- H+ + Myristoyl-ACP + Malonyl-acyl-carrierprotein- => CO2 + 3-oxohexadecanoyl-acp + ACP in the cytosol. Tetradecanoyl-[acyl-carrier protein]:malonyl-[acyl-carrier-protein] C-acyltransferase (decarboxylating) (EC 2.3.1.179, 2.3.1.41), encoded by NC_010655_1_1329 or NC_010655_1_1509 or NC_010655_1_635. KEGG R04968; MetaNetX MNXR109257.
- NADP + R-3-hydroxypalmitoyl-acyl-carrierprotein- <=> H+ + NADPH + 3-oxohexadecanoyl-acp in the cytosol. (3R)-3-Hydroxypalmitoyl-[acyl-carrier-protein]:NADP+ oxidoreductase (EC 2.3.1.85, 2.3.1.86), encoded by NC_010655_1_1509 or NC_010655_1_635. KEGG R04543; MetaNetX MNXR94946.
- H2O + Myristoyl-ACP => H+ + ACP + Myristic acid in the cytosol. fatty-acyl-ACP hydrolase (EC 3.1.2.14), no gene assigned. KEGG R08159; MetaNetX MNXR111736.
- H+ + NADPH + (2E)-Tetradecenoyl-[acp] => NADP + Myristoyl-ACP in the cytosol. Tetradecanoyl-[acyl-carrier protein]:malonyl-CoA C-acyltransferase(decarboxylating, oxoacyl- and enoyl-reducing and thioester-hydrolysing) (EC 2.3.1.85, 2.3.1.86), encoded by NC_010655_1_1509 or NC_010655_1_1645 or NC_010655_1_635. KEGG R04967; MetaNetX MNXR109256.
- NADP + (R)-3-Hydroxybutanoyl-[acyl-carrier protein] <=> H+ + NADPH + Acetoacetyl-ACP in the cytosol. (3R)-3-Hydroxybutanoyl-[acyl-carrier protein]:NADP+ oxidoreductase (EC 2.3.1.85, 2.3.1.86), encoded by NC_010655_1_1509 or NC_010655_1_635. KEGG R04533; MetaNetX MNXR94951.
- H+ + Malonyl-acyl-carrierprotein- + Acetyl-ACP => CO2 + Acetoacetyl-ACP + ACP in the cytosol. Acyl-[acyl-carrier-protein]:malonyl-[acyl-carrier-protein] C-acyltransferase (decarboxylating) (EC 2.3.1.179, 2.3.1.41), encoded by NC_010655_1_1329 or NC_010655_1_1509 or NC_010655_1_635. KEGG R04355; MetaNetX MNXR100912.
- H+ + NADPH + (2E)-Dodecenoyl-[acp] => NADP + Dodecanoyl-ACP in the cytosol. Dodecanoyl-[acyl-carrier protein]: malonyl-CoA C-acyltransferase(decarboxylating, oxoacyl- and enoyl-reducing and thioester-hydrolysing) (EC 2.3.1.85, 2.3.1.86), encoded by NC_010655_1_1509 or NC_010655_1_1645 or NC_010655_1_635. KEGG R04725; MetaNetX MNXR109081.
- H+ + NADPH + 4-methyl-3-oxo-hexanoyl-ACP <=> NADP + 4-methyl-3-hydroxy-hexanoyl-ACP in the cytosol. 4-methyl-3-oxo-hexanoyl-ACP:NADP+ oxidoreductase (EC 1.1.1.100), no gene assigned.
- H+ + NADPH + 6-methyl-3-oxo-octanoyl-ACP <=> NADP + 6-methyl-3-hydroxy-octanoyl-ACP in the cytosol. 6-methyl-3-oxo-octanoyl-ACP:NADP+ oxidoreductase (EC 1.1.1.100), no gene assigned.
- H+ + NADPH + 8-methyl-3-oxo-decanoyl-ACP <=> NADP + 8-methyl-3-hydroxy-decanoyl-ACP in the cytosol. 8-methyl-3-oxo-decanoyl-ACP:NADP+ oxidoreductase (EC 1.1.1.100), no gene assigned.
- H+ + NADPH + 10-methyl-3-oxo-dodecanoyl-ACP <=> NADP + 10-methyl-3-hydroxy-dodecanoyl-ACP in the cytosol. 10-methyl-3-oxo-dodecanoyl-ACP:NADP+ oxidoreductase (EC 1.1.1.100), no gene assigned.
- H+ + NADPH + 12-methyl-3-oxo-tetra-decanoyl-ACP <=> NADP + 12-methyl-3-hydroxy-tetra-decanoyl-ACP in the cytosol. 12-methyl-3-oxo-tetra-decanoyl-ACP:NADP+ oxidoreductase (EC 1.1.1.100), no gene assigned.
- H+ + NADPH + 14-methyl-3-oxo-hexa-decanoyl-ACP <=> NADP + 14-methyl-3-hydroxy-hexa-decanoyl-ACP in the cytosol. 14-methyl-3-oxo-hexa-decanoyl-ACP:NADP+ oxidoreductase (EC 1.1.1.100), no gene assigned.
- H+ + NADPH + 5-methyl-3-oxo-hexanoyl-ACP <=> NADP + 5-methyl-3-hydroxy-hexanoyl-ACP in the cytosol. 5-methyl-3-oxo-hexanoyl-ACP:NADP+ oxidoreductase (EC 1.1.1.100), no gene assigned.
- H+ + NADPH + 7-methyl-3-oxo-octanoyl-ACP <=> NADP + 7-methyl-3-hydroxy-octanoyl-ACP in the cytosol. 7-methyl-3-oxo-octanoyl-ACP:NADP+ oxidoreductase (EC 1.1.1.100), no gene assigned.
- H+ + NADPH + 9-methyl-3-oxo-decanoyl-ACP <=> NADP + 9-methyl-3-hydroxy-decanoyl-ACP in the cytosol. 9-methyl-3-oxo-decanoyl-ACP:NADP+ oxidoreductase (EC 1.1.1.100), no gene assigned.
- H+ + NADPH + 11-methyl-3-oxo-dodecanoyl-ACP <=> NADP + 11-methyl-3-hydroxy-dodecanoyl-ACP in the cytosol. 11-methyl-3-oxo-dodecanoyl-ACP:NADP+ oxidoreductase (EC 1.1.1.100), no gene assigned.
- H+ + NADPH + 13-methyl-3-oxo-tetra-decanoyl-ACP <=> NADP + 13-methyl-3-hydroxy-tetra-decanoyl-ACP in the cytosol. 13-methyl-3-oxo-tetra-decanoyl-ACP:NADP+ oxidoreductase (EC 1.1.1.100), no gene assigned.
- H+ + NADPH + 15-methyl-3-oxo-hexa-decanoyl-ACP <=> NADP + 15-methyl-3-hydroxy-hexa-decanoyl-ACP in the cytosol. 15-methyl-3-oxo-hexa-decanoyl-ACP:NADP+ oxidoreductase (EC 1.1.1.100), no gene assigned.
- H+ + NADPH + 4-methyl-3-oxo-pentanoyl-ACP <=> NADP + 4-methyl-3-hydroxy-pentanoyl-ACP in the cytosol. 4-methyl-3-oxo-pentanoyl-ACP:NADP+ oxidoreductase (EC 1.1.1.100), no gene assigned.
- H+ + NADPH + 6-methyl-3-oxo-heptanoyl-ACP <=> NADP + 6-methyl-3-hydroxy-heptanoyl-ACP in the cytosol. 6-methyl-3-oxo-heptanoyl-ACP:NADP+ oxidoreductase (EC 1.1.1.100), no gene assigned.
- H+ + NADPH + 8-methyl-3-oxo-nonanoyl-ACP <=> NADP + 8-methyl-3-hydroxy-nonanoyl-ACP in the cytosol. 8-methyl-3-oxo-nonanoyl-ACP:NADP+ oxidoreductase (EC 1.1.1.100), no gene assigned.
- H+ + NADPH + 10-methyl-3-oxo-undecanoyl-ACP <=> NADP + 10-methyl-3-hydroxy-undecanoyl-ACP in the cytosol. 10-methyl-3-oxo-undecanoyl-ACP:NADP+ oxidoreductase (EC 1.1.1.100), no gene assigned.
- H+ + NADPH + 12-methyl-3-oxo-tridecanoyl-ACP <=> NADP + 12-methyl-3-hydroxy-tridecanoyl-ACP in the cytosol. 12-methyl-3-oxo-tridecanoyl-ACP:NADP+ oxidoreductase (EC 1.1.1.100), no gene assigned.
- H+ + NADPH + 14-methyl-3-oxo-pentadecanoyl-ACP <=> NADP + 14-methyl-3-hydroxy-pentadecanoyl-ACP in the cytosol. 14-methyl-3-oxo-pentadecanoyl-ACP:NADP+ oxidoreductase (EC 1.1.1.100), no gene assigned.
- H+ + NADPH + 3-Oxooctodecanoyl-ACP <=> NADP + 3-Hydroxyoctodecanoyl-ACP in the cytosol. 3-Hydroxyoctodecanoyl-ACP:NADP+ oxidoreductase (EC 1.1.1.100), no gene assigned.
- H+ + NADH + trans-2,3-Dehydroacyl-[acyl-carrier protein] => NAD + Acyl-[acyl-carrier protein] in the cytosol. acyl-[acyl-carrier-protein]:NAD+ oxidoreductase (EC 1.3.1.9), encoded by NC_010655_1_1645. KEGG R01403; MetaNetX MNXR106970.
- H+ + NADPH + trans-2,3-Dehydroacyl-[acyl-carrier protein] => NADP + Acyl-[acyl-carrier protein] in the cytosol. Acyl-[acyl-carrier protein]:NADP+ oxidoreductase (A-specific) (EC 1.3.1.10, 1.3.1.104, 1.3.1.39), encoded by NC_010655_1_1645. KEGG R01404; MetaNetX MNXR106971.
- R-3-hydroxypalmitoyl-acyl-carrierprotein- <=> H2O + 2-Hexadecenoyl-[acyl-carrier protein] in the cytosol. (3R)-3-Hydroxypalmitoyl-[acyl-carrier protein] hydro-lyase (EC 4.2.1.59), encoded by NC_010655_1_1928.
- H+ + NADH + (2E)-Octadecenoyl-[acp] => NAD + Stearoyl-[acyl-carrier protein] in the cytosol. rxn07579 (EC 1.3.1.9), encoded by NC_010655_1_1645. KEGG R07765; MetaNetX MNXR111353.
- H2O + Stearoyl-[acyl-carrier protein] => H+ + ACP + ocdca in the cytosol. RXN-9548 (EC 3.1.2.14), no gene assigned.
- H+ + NADPH + 3-oxo-cis-dodec-5-enoyl-[acyl-carrier protein] <=> NADP + (R)-3-hydroxy-cis-dodec-5-enoyl-[acyl-carrier protein] in the cytosol. 3-oxoacyl-[acyl-carrier-protein] reductase (n-C12:1) (EC 1.1.1.100), no gene assigned.
- (R)-3-hydroxy-cis-dodec-5-enoyl-[acyl-carrier protein] => H2O + trans-3-cis-5-dodecenoyl-[acyl-carrier protein] in the cytosol. 3-hydroxyacyl-[acyl-carrier-protein] dehydratase (n-C12:1) (EC 4.2.1.59), encoded by NC_010655_1_1928.
- H+ + NADH + trans-3-cis-5-dodecenoyl-[acyl-carrier protein] <=> NAD + cis-dodec-5-enoyl-[acyl-carrier protein] in the cytosol. enoyl-[acyl-carrier-protein] reductase (NADH) (n-C12:1) (EC 1.3.1.9), encoded by NC_010655_1_1645.
- H+ + NADPH + trans-3-cis-5-dodecenoyl-[acyl-carrier protein] <=> NADP + cis-dodec-5-enoyl-[acyl-carrier protein] in the cytosol. enoyl-[acyl-carrier-protein] reductase (NADPH) (n-C12:1) (EC 1.3.1.10, 1.3.1.104, 1.3.1.39), encoded by NC_010655_1_1645.
- H+ + NADPH + 3-oxo-cis-myristol-7-eoyl-[acyl-carrier protein] <=> NADP + (R)-3-hydroxy-cis-myristol-7-eoyl-[acyl-carrier protein] in the cytosol. 3-oxoacyl-[acyl-carrier-protein] reductase (n-C14:1) (EC 1.1.1.100), no gene assigned.
- (R)-3-hydroxy-cis-myristol-7-eoyl-[acyl-carrier protein] => H2O + trans-3-cis-7-myristoleoyl-[acyl-carrier protein] in the cytosol. 3-hydroxyacyl-[acyl-carrier-protein] dehydratase (n-C14:1) (EC 4.2.1.59), encoded by NC_010655_1_1928.
- H+ + NADH + trans-3-cis-7-myristoleoyl-[acyl-carrier protein] <=> NAD + Tetradecenoyl-ACP in the cytosol. enoyl-[acyl-carrier-protein] reductase (NADH) (n-C14:1) (EC 1.3.1.9), encoded by NC_010655_1_1645.
- H+ + NADPH + trans-3-cis-7-myristoleoyl-[acyl-carrier protein] <=> NADP + Tetradecenoyl-ACP in the cytosol. enoyl-[acyl-carrier-protein] reductase (NADPH) (n-C14:1) (EC 1.3.1.10, 1.3.1.104, 1.3.1.39), encoded by NC_010655_1_1645.
- H+ + NADPH + 3-oxo-cis-palm-9-eoyl-[acyl-carrier protein] <=> NADP + (R)-3-hydroxy-cis-palm-9-eoyl-[acyl-carrier protein] in the cytosol. 3-oxoacyl-[acyl-carrier-protein] reductase (n-C16:1) (EC 1.1.1.100), no gene assigned.
- (R)-3-hydroxy-cis-palm-9-eoyl-[acyl-carrier protein] => H2O + trans-3-cis-9-palmitoleoyl-[acyl-carrier protein] in the cytosol. 3-hydroxyacyl-[acyl-carrier-protein] dehydratase (n-C16:1) (EC 4.2.1.59), encoded by NC_010655_1_1928.
- H+ + NADH + trans-3-cis-9-palmitoleoyl-[acyl-carrier protein] <=> NAD + Hexadecenoyl-ACP in the cytosol. enoyl-[acyl-carrier-protein] reductase (NADH) (n-C16:1) (EC 1.3.1.9), encoded by NC_010655_1_1645.
- H+ + NADPH + trans-3-cis-9-palmitoleoyl-[acyl-carrier protein] <=> NADP + Hexadecenoyl-ACP in the cytosol. enoyl-[acyl-carrier-protein] reductase (NADPH) (n-C16:1) (EC 1.3.1.10, 1.3.1.104, 1.3.1.39), encoded by NC_010655_1_1645.
- H+ + NADPH + 3-Oxooctadecanoyl-[acyl-carrier protein] <=> NADP + R-3-Hydroxyoctadecanoyl-acyl-carrierprotein- in the cytosol. 3-oxoacyl-[acyl-carrier-protein] reductase (n-C18:0) (EC 1.1.1.100), no gene assigned.
- R-3-Hydroxyoctadecanoyl-acyl-carrierprotein- => H2O + trans-octadec-2-enoyl-[acyl-carrier protein] in the cytosol. 3-hydroxyacyl-[acyl-carrier-protein] dehydratase (n-C18:0) (EC 4.2.1.59), encoded by NC_010655_1_1928. KEGG R07764; MetaNetX MNXR94883.
- H+ + NADPH + 3-oxo-cis-vacc-11-enoyl-[acyl-carrier protein] <=> NADP + (R)-3-hydroxy-cis-vacc-11-enoyl-[acyl-carrier protein] in the cytosol. 3-oxoacyl-[acyl-carrier-protein] reductase (n-C18:1) (EC 1.1.1.100), no gene assigned.
- (R)-3-hydroxy-cis-vacc-11-enoyl-[acyl-carrier protein] => H2O + trans-3-cis-11-vacceoyl-[acyl-carrier protein] in the cytosol. 3-hydroxyacyl-[acyl-carrier-protein] dehydratase (n-C18:1) (EC 4.2.1.59), encoded by NC_010655_1_1928.
- H+ + NADH + trans-3-cis-11-vacceoyl-[acyl-carrier protein] <=> NAD + Octadecenoyl-ACP in the cytosol. enoyl-[acyl-carrier-protein] reductase (NADH) (n-C18:1) (EC 1.3.1.9), encoded by NC_010655_1_1645.
- H+ + NADPH + trans-3-cis-11-vacceoyl-[acyl-carrier protein] <=> NADP + Octadecenoyl-ACP in the cytosol. enoyl-[acyl-carrier-protein] reductase (NADPH) (n-C18:1) (EC 1.3.1.10, 1.3.1.104, 1.3.1.39), encoded by NC_010655_1_1645.
- H2O + Octadecanoyl-ACP => H+ + ACP + ocdca in the cytosol. fatty-acyl-ACP hydrolase (EC 3.1.2.14), no gene assigned.